LF82 (PaulineGHG/aucomana): L-selenocysteine biosynthesis I (bacteria)
Organism: an organism or community that the file does not name
3 reactions and 3 genes.

- H2O + selenide + ATP => selenophosphate + phosphate + AMP in the cytosol. selenophosphate synthase, encoded by LF82_2113.
- selenophosphate + an L-seryl-[tRNAsec] => phosphate + an L-selenocysteinyl-[tRNAsec] in the cytosol. L-seryl-tRNA(Sec) selenium transferase, encoded by LF82_2110.
- a tRNAsec + L-serine + ATP => an L-seryl-[tRNAsec] + diphosphate + AMP in the cytosol. Seryl-tRNA synthetase, also charges selenocysteinyl-tRNA with serine, encoded by LF82_2118.